A KEGG organism pathway
Organism: Streptomyces tirandamycinicus (Prokaryotes > Bacteria > Actinomycetota > Streptomyces)
Projected from a reference pathway through KEGG orthologs, so not all of it need apply to this organism.

Reaction sequence 1
1. ADP => dADP. dADP + Thioredoxin disulfide + H2O <=> Thioredoxin + ADP (R02017, EC 1.17.4.1). Catalysed by ribonucleoside-diphosphate reductase alpha chain: DDW44_20440, DDW44_23280; ribonucleoside-diphosphate reductase beta chain: DDW44_20435.
2. dADP <=> dATP. ATP + dADP <=> ADP + dATP (R01137, EC 2.7.4.6). Catalysed by nucleoside-diphosphate kinase: DDW44_08360.
3. New starting compound: GDP => dGDP. dGDP + Thioredoxin disulfide + H2O <=> GDP + Thioredoxin (R02019, EC 1.17.4.1). Catalysed by ribonucleoside-diphosphate reductase alpha chain: DDW44_20440, DDW44_23280; ribonucleoside-diphosphate reductase beta chain: DDW44_20435.
4. dGDP <=> dGTP. ATP + dGDP <=> ADP + dGTP (R01857, EC 2.7.4.6). Catalysed by nucleoside-diphosphate kinase: DDW44_08360.
5. New starting compound: CDP => dCDP. dCDP + Thioredoxin disulfide + H2O <=> Thioredoxin + CDP (R02024, EC 1.17.4.1). Catalysed by ribonucleoside-diphosphate reductase alpha chain: DDW44_20440, DDW44_23280; ribonucleoside-diphosphate reductase beta chain: DDW44_20435.
6. dCDP <=> dCTP. ATP + dCDP <=> ADP + dCTP (R02326, EC 2.7.4.6). Catalysed by nucleoside-diphosphate kinase: DDW44_08360.
7. New starting compound: UDP <=> dUDP. dUDP + Thioredoxin disulfide + H2O <=> Thioredoxin + UDP (R02018, EC 1.17.4.1). Catalysed by ribonucleoside-diphosphate reductase alpha chain: DDW44_20440, DDW44_23280; ribonucleoside-diphosphate reductase beta chain: DDW44_20435.
8. dUDP <=> dUTP. ATP + dUDP <=> ADP + dUTP (R02331, EC 2.7.4.6). Catalysed by nucleoside-diphosphate kinase: DDW44_08360.

Reaction sequence 2
1. UDP <=> dUDP. Reaction R02018 (DDW44_20440, DDW44_23280, DDW44_20435), as in step 7 of reaction sequence 1.
2. dUDP <=> dUTP. Reaction R02331 (DDW44_08360), as in step 8 of reaction sequence 1.
3. dUTP => dUMP. dUTP + H2O <=> dUMP + Diphosphate (R02100, EC 3.6.1.23). Catalysed by dUTP diphosphatase: DDW44_23620.
4. dUMP => dTMP. 5,10-Methylenetetrahydrofolate + dUMP + NADPH + H+ <=> Tetrahydrofolate + dTMP + NADP+ (R06613, EC 2.1.1.148). Catalysed by thymidylate synthase (FAD): DDW44_22950.
5. dTMP => dTDP. ATP + dTMP <=> ADP + dTDP (R02094, EC 2.7.4.9). Catalysed by dTMP kinase: tmk (DDW44_09705), DDW44_16470.
6. dTDP <=> dTTP. ATP + dTDP <=> ADP + dTTP (R02093, EC 2.7.4.6). Catalysed by nucleoside-diphosphate kinase: DDW44_08360.

Reaction sequence 3
1. IMP => Xanthosine 5'-phosphate. IMP + NAD+ + H2O <=> Xanthosine 5'-phosphate + NADH + H+ (R01130, EC 1.1.1.205). Catalysed by IMP dehydrogenase: DDW44_18325, DDW44_18330.
2. Xanthosine 5'-phosphate => GMP. ATP + Xanthosine 5'-phosphate + Ammonia <=> AMP + Diphosphate + GMP (R01230, EC 6.3.5.2). Catalysed by GMP synthase (glutamine-hydrolysing): DDW44_18380. Alternatively: ATP + Xanthosine 5'-phosphate + L-Glutamine + H2O <=> AMP + Diphosphate + GMP + L-Glutamate (R01231, EC 6.3.5.2). Catalysed by GMP synthase (glutamine-hydrolysing): DDW44_18380.
3. GMP <=> GDP. ATP + GMP <=> ADP + GDP (R00332, EC 2.7.4.8). Catalysed by guanylate kinase: DDW44_11380.
4. GDP <=> GTP. ATP + GDP <=> ADP + GTP (R00330, EC 2.7.4.6). Catalysed by nucleoside-diphosphate kinase: DDW44_08360.

Reaction sequence 4
1. UMP <=> UDP. ATP + UMP <=> ADP + UDP (R00158, EC 2.7.4.22). Catalysed by uridylate kinase: DDW44_22285.
2. UDP <=> UTP. ATP + UDP <=> ADP + UTP (R00156, EC 2.7.4.6). Catalysed by nucleoside-diphosphate kinase: DDW44_08360.
3. UTP => CTP. ATP + UTP + Ammonia <=> ADP + Orthophosphate + CTP (R00571, EC 6.3.4.2). Catalysed by CTP synthase: DDW44_07275. Alternatively: ATP + UTP + L-Glutamine + H2O <=> ADP + Orthophosphate + CTP + L-Glutamate (R00573, EC 6.3.4.2). Catalysed by CTP synthase: DDW44_07275.
4. CTP <=> CDP. ATP + CDP <=> ADP + CTP (R00570, EC 2.7.4.6). Catalysed by nucleoside-diphosphate kinase: DDW44_08360.

Reaction sequence 5 (genes listed for only part of it)
1. AMP => IMP. Reaction R00181. No gene is listed for this step.
2. IMP => Inosine. IMP + H2O <=> Inosine + Orthophosphate (R01126, EC 3.1.3.5). Catalysed by 5'-nucleotidase: DDW44_06580; 5'-nucleotidase: DDW44_09365.
3. From the substrate of step 1: AMP => Adenosine. AMP + H2O <=> Adenosine + Orthophosphate (R00183, EC 3.1.3.5). Catalysed by 5'-nucleotidase: DDW44_06580; 5'-nucleotidase: DDW44_09365.
4. Adenosine => Inosine. Adenosine + H2O <=> Inosine + Ammonia (R01560, EC 3.5.4.4). Catalysed by adenosine deaminase: DDW44_17885, DDW44_18925, DDW44_26435; purine-nucleoside/S-methyl-5'-thioadenosine phosphorylase / adenosine deaminase: pgeF (DDW44_03660).
5. Inosine <=> Hypoxanthine. Inosine + Orthophosphate <=> Hypoxanthine + alpha-D-Ribose 1-phosphate (R01863, EC 2.4.2.1). Catalysed by purine-nucleoside phosphorylase: DDW44_19010; purine-nucleoside/S-methyl-5'-thioadenosine phosphorylase / adenosine deaminase: pgeF.
6. Hypoxanthine => Xanthine. Hypoxanthine + NAD+ + H2O <=> Xanthine + NADH + H+ (R01768, EC 1.17.1.4). Catalysed by xanthine dehydrogenase YagR molybdenum-binding subunit: DDW44_24045, DDW44_26720; xanthine dehydrogenase YagS FAD-binding subunit: DDW44_24040, DDW44_26725; xanthine dehydrogenase YagT iron-sulfur-binding subunit: DDW44_24050, DDW44_26730.
7. Xanthine => Urate. Xanthine + NAD+ + H2O <=> Urate + NADH + H+ (R02103, EC 1.17.1.4). Catalysed by xanthine dehydrogenase YagR molybdenum-binding subunit: DDW44_24045, DDW44_26720; xanthine dehydrogenase YagS FAD-binding subunit: DDW44_24040, DDW44_26725; xanthine dehydrogenase YagT iron-sulfur-binding subunit: DDW44_24050, DDW44_26730.

Reaction sequence 6
1. IMP => N6-(1,2-Dicarboxyethyl)-AMP. GTP + IMP + L-Aspartate <=> GDP + Orthophosphate + N6-(1,2-Dicarboxyethyl)-AMP (R01135, EC 6.3.4.4). Catalysed by adenylosuccinate synthase: DDW44_05525.
2. N6-(1,2-Dicarboxyethyl)-AMP => AMP. N6-(1,2-Dicarboxyethyl)-AMP <=> Fumarate + AMP (R01083, EC 4.3.2.2). Catalysed by adenylosuccinate lyase: DDW44_10535.
3. AMP <=> ADP. ATP + AMP <=> 2 ADP (R00127, EC 2.7.4.3). Catalysed by adenylate kinase: DDW44_18105.
4. ADP <=> ATP. ATP + NDP <=> ADP + Nucleoside triphosphate (R00331, EC 2.7.4.6). Catalysed by nucleoside-diphosphate kinase: DDW44_08360.

Reaction sequence 7 (genes listed for only part of it)
1. GMP => Guanosine. GMP + H2O <=> Guanosine + Orthophosphate (R01227, EC 3.1.3.5). Catalysed by 5'-nucleotidase: DDW44_06580; 5'-nucleotidase: DDW44_09365.
2. Guanosine <=> Guanine. Guanosine + Orthophosphate <=> Guanine + alpha-D-Ribose 1-phosphate (R02147, EC 2.4.2.1). Catalysed by purine-nucleoside phosphorylase: DDW44_19010; purine-nucleoside/S-methyl-5'-thioadenosine phosphorylase / adenosine deaminase: pgeF.
3. Guanine => Xanthine. Reaction R01676. No gene is listed for this step.
4. Xanthine => Urate. Reaction R02103 (DDW44_24045, DDW44_26720, DDW44_24040, DDW44_26725, DDW44_24050, DDW44_26730), as in step 7 of reaction sequence 5.

Further reactions
Adenine <=> AMP. AMP + Diphosphate <=> Adenine + 5-Phospho-alpha-D-ribose 1-diphosphate (R00190, EC 2.4.2.7). Catalysed by adenine phosphoribosyltransferase: DDW44_11555.
Adenine => Hypoxanthine. Adenine + H2O <=> Hypoxanthine + Ammonia (R01244, EC 3.5.4.2). Catalysed by adenine deaminase: DDW44_08030.
Hypoxanthine => IMP. IMP + Diphosphate <=> Hypoxanthine + 5-Phospho-alpha-D-ribose 1-diphosphate (R01132, EC 2.4.2.8). Catalysed by hypoxanthine phosphoribosyltransferase: hpt (DDW44_16770).
GMP => IMP. IMP + Ammonia + NADP+ <=> GMP + NADPH + H+ (R01134, EC 1.7.1.7). Catalysed by GMP reductase: DDW44_11315.
dGTP => Deoxyguanosine. dGTP + H2O <=> Deoxyguanosine + Triphosphate (R01856, EC 3.1.5.1). Catalysed by dGTPase: DDW44_07760.
dGMP => Deoxyguanosine. dGMP + H2O <=> Deoxyguanosine + Orthophosphate (R01968, EC 3.1.3.5). Catalysed by 5'-nucleotidase: DDW44_06580; 5'-nucleotidase: DDW44_09365.
Deoxyguanosine <=> Guanine. Deoxyguanosine + Orthophosphate <=> Guanine + 2-Deoxy-D-ribose 1-phosphate (R01969, EC 2.4.2.1). Catalysed by purine-nucleoside phosphorylase: DDW44_19010.
Guanine => GMP. GMP + Diphosphate <=> Guanine + 5-Phospho-alpha-D-ribose 1-diphosphate (R01229, EC 2.4.2.8). Catalysed by hypoxanthine phosphoribosyltransferase: hpt.
dGMP <=> dGDP. ATP + dGMP <=> ADP + dGDP (R02090, EC 2.7.4.8). Catalysed by guanylate kinase: DDW44_11380.
Cytosine => Uracil. Cytosine + H2O <=> Uracil + Ammonia (R00974, EC 3.5.4.1). Catalysed by cytosine/creatinine deaminase: DDW44_17850; cytosine/creatinine deaminase: DDW44_17330.
Uracil => UMP. UMP + Diphosphate <=> Uracil + 5-Phospho-alpha-D-ribose 1-diphosphate (R00966, EC 2.4.2.9). Catalysed by uracil phosphoribosyltransferase: DDW44_14420; pyrimidine operon attenuation protein / uracil phosphoribosyltransferase: DDW44_11425.
UMP => Uridine. UMP + H2O <=> Uridine + Orthophosphate (R00963, EC 3.1.3.5). Catalysed by 5'-nucleotidase: DDW44_06580; 5'-nucleotidase: DDW44_09365.
Uridine => Uracil. Uridine + H2O <=> Uracil + D-Ribose (R01080, EC 3.2.2.3). Catalysed by inosine/uridine nucleosidase: DDW44_29330.
CMP => Cytidine. CMP + H2O <=> Cytidine + Orthophosphate (R00511, EC 3.1.3.5). Catalysed by 5'-nucleotidase: DDW44_06580; 5'-nucleotidase: DDW44_09365.
CMP <=> CDP. ATP + CMP <=> ADP + CDP (R00512, EC 2.7.4.25). Catalysed by CMP/dCMP kinase: DDW44_07130.
Cytidine => Uridine. Cytidine + H2O <=> Uridine + Ammonia (R01878, EC 3.5.4.5). Catalysed by cytidine deaminase: DDW44_18880.
dUMP => dUDP. ATP + dUMP <=> ADP + dUDP (R02098, EC 2.7.4.9). Catalysed by dTMP kinase: tmk, DDW44_16470.
dUMP => Deoxyuridine. dUMP + H2O <=> Deoxyuridine + Orthophosphate (R02102, EC 3.1.3.5). Catalysed by 5'-nucleotidase: DDW44_06580; 5'-nucleotidase: DDW44_09365.
Deoxyuridine => dUMP. ATP + Deoxyuridine <=> ADP + dUMP (R02099, EC 2.7.1.21). Catalysed by thymidine kinase: DDW44_23440, DDW44_23535.
dCMP => Deoxycytidine. dCMP + H2O <=> Deoxycytidine + Orthophosphate (R01664, EC 3.1.3.5). Catalysed by 5'-nucleotidase: DDW44_06580; 5'-nucleotidase: DDW44_09365.
dCMP <=> dCDP. ATP + dCMP <=> ADP + dCDP (R01665, EC 2.7.4.25). Catalysed by CMP/dCMP kinase: DDW44_07130.
Deoxycytidine => Deoxyuridine. Deoxycytidine + H2O <=> Deoxyuridine + Ammonia (R02485, EC 3.5.4.5). Catalysed by cytidine deaminase: DDW44_18880.
dCTP => dUTP. dCTP + H2O <=> dUTP + Ammonia (R02325, EC 3.5.4.13). Catalysed by dCTP deaminase: DDW44_05295.
dTMP => Thymidine. dTMP + H2O <=> Thymidine + Orthophosphate (R01569, EC 3.1.3.5). Catalysed by 5'-nucleotidase: DDW44_06580; 5'-nucleotidase: DDW44_09365.
Thymidine => dTMP. ATP + Thymidine <=> ADP + dTMP (R01567, EC 2.7.1.21). Catalysed by thymidine kinase: DDW44_23440, DDW44_23535.
Thymidine <=> Thymine. Thymidine + Orthophosphate <=> Thymine + 2-Deoxy-D-ribose 1-phosphate (R01570, EC 2.4.2.4). Catalysed by thymidine phosphorylase: DDW44_18885.
dTTP => dTMP. dTTP + H2O <=> dTMP + Diphosphate (R11323, EC 3.6.1.-). Catalysed by nucleoside triphosphate pyrophosphatase: DDW44_19045.
Inosine => Hypoxanthine. Inosine + H2O <=> Hypoxanthine + D-Ribose (R01770, EC 3.2.2.2). Catalysed by inosine/uridine nucleosidase: DDW44_29330.
Adenosine <=> AMP. ATP + Adenosine <=> ADP + AMP (R00185, EC 2.7.1.20). Catalysed by adenosine kinase: DDW44_04090.
Adenosine <=> Adenine. Adenosine + Orthophosphate <=> Adenine + alpha-D-Ribose 1-phosphate (R01561, EC 2.4.2.1). Catalysed by purine-nucleoside phosphorylase: DDW44_19010; purine-nucleoside/S-methyl-5'-thioadenosine phosphorylase / adenosine deaminase: pgeF.
Xanthine => Xanthosine 5'-phosphate. Xanthosine 5'-phosphate + Diphosphate <=> Xanthine + 5-Phospho-alpha-D-ribose 1-diphosphate (R02142, EC 2.4.2.8). Catalysed by hypoxanthine phosphoribosyltransferase: hpt.
Xanthosine 5'-phosphate => Xanthosine. Xanthosine 5'-phosphate + H2O <=> Xanthosine + Orthophosphate (R02719, EC 3.1.3.5). Catalysed by 5'-nucleotidase: DDW44_06580; 5'-nucleotidase: DDW44_09365.
Xanthosine <=> Xanthine. Xanthosine + Orthophosphate <=> Xanthine + alpha-D-Ribose 1-phosphate (R02297, EC 2.4.2.1). Catalysed by purine-nucleoside phosphorylase: DDW44_19010.
UTP => UMP. UTP + H2O <=> UMP + Diphosphate (R00662, EC 3.6.1.-). Catalysed by nucleoside triphosphate pyrophosphatase: DDW44_19045.
CTP => CMP. CTP + H2O <=> CMP + Diphosphate (R00515, EC 3.6.1.-). Catalysed by nucleoside triphosphate pyrophosphatase: DDW44_19045.
XTP => Xanthosine 5'-phosphate. XTP + H2O <=> Xanthosine 5'-phosphate + Diphosphate (R02720, EC 3.6.1.66). Catalysed by XTP/dITP diphosphohydrolase: rdgB (DDW44_09510).
dIDP <=> dITP. ATP + dIDP <=> ADP + dITP (R03530, EC 2.7.4.6). Catalysed by nucleoside-diphosphate kinase: DDW44_08360.
dITP => 2'-Deoxyinosine 5'-phosphate. dITP + H2O <=> 2'-Deoxyinosine 5'-phosphate + Diphosphate (R03531, EC 3.6.1.66). Catalysed by XTP/dITP diphosphohydrolase: rdgB.
2'-Deoxyinosine 5'-phosphate => Deoxyinosine. 2'-Deoxyinosine 5'-phosphate + H2O <=> Deoxyinosine + Orthophosphate (R12958, EC 3.1.3.5). Catalysed by 5'-nucleotidase: DDW44_06580; 5'-nucleotidase: DDW44_09365.
Deoxyinosine <=> Hypoxanthine. Deoxyinosine + Orthophosphate <=> Hypoxanthine + 2-Deoxy-D-ribose 1-phosphate (R02748, EC 2.4.2.1). Catalysed by purine-nucleoside phosphorylase: DDW44_19010.
IDP <=> ITP. ATP + IDP <=> ADP + ITP (R00722, EC 2.7.4.6). Catalysed by nucleoside-diphosphate kinase: DDW44_08360.
dAMP <=> dADP. ATP + dAMP <=> ADP + dADP (R01547, EC 2.7.4.3). Catalysed by adenylate kinase: DDW44_18105.
dAMP => Deoxyadenosine. dAMP + H2O <=> Deoxyadenosine + Orthophosphate (R02088, EC 3.1.3.5). Catalysed by 5'-nucleotidase: DDW44_06580; 5'-nucleotidase: DDW44_09365.
Deoxyadenosine => Deoxyinosine. Deoxyadenosine + H2O <=> Deoxyinosine + Ammonia (R02556, EC 3.5.4.4). Catalysed by adenosine deaminase: DDW44_17885, DDW44_18925, DDW44_26435.
Deoxyadenosine <=> Adenine. Deoxyadenosine + Orthophosphate <=> Adenine + 2-Deoxy-D-ribose 1-phosphate (R02557, EC 2.4.2.1). Catalysed by purine-nucleoside phosphorylase: DDW44_19010.

This pathway is Nucleotide metabolism - Streptomyces tirandamycinicus.
KEGG pathway stir01232
Class: Pathway map

Modules complete in this genome
Adenine ribonucleotide biosynthesis, IMP => ADP,ATP (M00049)
Guanine ribonucleotide biosynthesis, IMP => GDP,GTP (M00050)
Pyrimidine ribonucleotide biosynthesis, UMP => UDP/UTP,CDP/CTP (M00052)
Deoxyribonucleotide biosynthesis, ADP/GDP/CDP/UDP => dATP/dGTP/dCTP/dUTP (M00053)
Pyrimidine deoxyribonucleotide biosynthesis, UDP => dTTP (M00938)
Adenine ribonucleotide degradation, AMP => Urate (M00958)
